One subsystem of AGORA2 Staphylococcus aureus subsp aureus DSM 20231, a genome-scale metabolic model of Staphylococcus aureus subsp aureus DSM 20231, version 2.01: 5 reactions and 5 genes.

1. acetolactate decarboxylase, EC 4.1.1.5
   (S)-2-Acetolactate + H+ -> (R)-Acetoin + CO2  (cytosol)
   Genes: AA076_RS13375 or AA076_RS11245
   MetaNetX MNXR79588

2. acetoin dehydrogenase complex, EC 2.3.1.190
   (R)-Acetoin + CoA + NAD+ <-> Acetaldehyde + Acetyl-CoA + H+ + NADH  (cytosol)
   MetaNetX MNXR9077

3. R R butanediol dehydrogenase, EC 1.1.1.4
   R R 2 3 Butanediol + NAD+ <-> (R)-Acetoin + H+ + NADH  (cytosol)
   Genes: AA076_RS00395
   MetaNetX MNXR79587

4. acyl-CoA dehydrogenase (butanoyl-CoA), EC 1.3.8.1
   crotonoyl-CoA(4-) + H+ + NADH <-> Butanoyl-CoA + NAD+  (cytosol)
   Genes: AA076_RS00655 or AA076_RS11650
   MetaNetX MNXR410

5. acyl-CoA dehydrogenase (hexanoyl-CoA), EC 1.3.8.1
   H+ + trans-Hex-2-enoyl-CoA + NADH <-> Hexanoyl-CoA (n-C6:0CoA) + NAD+  (cytosol)
   Genes: AA076_RS11650 or AA076_RS00655
   MetaNetX MNXR413

Subsystem: Butanoate metabolism